One subsystem of KBase model GCF_001027285.1, a genome-scale metabolic model of Archangium gephyra: 18 reactions and 20 genes.
The model file names no subsystems; reactions are grouped by the subsystem or pathway that their identifiers have in BiGG, VMH, KEGG or MetaCyc, so a group may be only a fragment of its pathway.

reaction | equation | compartment | EC | gene rule | PMID
(S)-3-Hydroxyhexadecanoyl-CoA:NAD+ oxidoreductase | NAD + (S)-3-Hydroxyhexadecanoyl-CoA <=> NADH + H+ + 3-Oxopalmitoyl-CoA | cytosol | 1.1.1.211, 1.1.1.35 | AA314_RS17985 and AA314_RS17125 and AA314_RS34325 | -
myristoyl-CoA:acetylCoA C-myristoyltransferase | Acetyl-CoA + Myristoyl-CoA <=> CoA + 3-Oxopalmitoyl-CoA | cytosol | 2.3.1.155, 2.3.1.16 | AA314_RS41610 and AA314_RS22335 and AA314_RS50995 and AA314_RS20555 and AA314_RS17990 and AA314_RS32815 and AA314_RS26900 and AA314_RS17120 | -
Hexanoyl-CoA:acetyl-CoA C-acyltransferase | Acetyl-CoA + Hexanoyl-CoA <=> CoA + 3-Oxooctanoyl-CoA | cytosol | 2.3.1.16 | AA314_RS41610 and AA314_RS22335 and AA314_RS50995 and AA314_RS20555 and AA314_RS17990 and AA314_RS32815 and AA314_RS26900 and AA314_RS17120 | -
(S)-Hydroxyoctanoyl-CoA:NAD+ oxidoreductase | NAD + (S)-Hydroxyoctanoyl-CoA <=> NADH + H+ + 3-Oxooctanoyl-CoA | cytosol | 1.1.1.211, 1.1.1.35 | AA314_RS17125 and AA314_RS34325 and AA314_RS17985 | -
(S)-Hydroxydecanoyl-CoA hydro-lyase | (S)-Hydroxydecanoyl-CoA <=> H2O + (2E)-Decenoyl-CoA | cytosol | 4.2.1.17, 4.2.1.74 | AA314_RS40370 and AA314_RS08775 and AA314_RS17125 and AA314_RS31435 and AA314_RS39035 and AA314_RS48510 and AA314_RS11640 and AA314_RS40895 and AA314_RS31090 and AA314_RS34325 | -
(S)-3-Hydroxydodecanoyl-CoA hydro-lyase | (S)-3-Hydroxydodecanoyl-CoA <=> H2O + (2E)-Dodecenoyl-CoA | cytosol | 4.2.1.17, 4.2.1.74 | AA314_RS08775 and AA314_RS40370 and AA314_RS17125 and AA314_RS31435 and AA314_RS39035 and AA314_RS48510 and AA314_RS40895 and AA314_RS11640 and AA314_RS31090 and AA314_RS34325 | -
(S)-3-Hydroxytetradecanoyl-CoA:NAD+ oxidoreductase | NAD + (S)-3-Hydroxytetradecanoyl-CoA <=> NADH + H+ + 3-Oxotetradecanoyl-CoA | cytosol | 1.1.1.211, 1.1.1.35 | AA314_RS17125 and AA314_RS34325 and AA314_RS17985 | -
Lauroyl-CoA:acetyl-CoA C-acyltransferase | Acetyl-CoA + Lauroyl-CoA <=> CoA + 3-Oxotetradecanoyl-CoA | cytosol | 2.3.1.16 | AA314_RS41610 and AA314_RS22335 and AA314_RS50995 and AA314_RS20555 and AA314_RS17990 and AA314_RS32815 and AA314_RS26900 and AA314_RS17120 | -
(S)-3-Hydroxyhexadecanoyl-CoA hydro-lyase | (S)-3-Hydroxyhexadecanoyl-CoA <=> H2O + (2E)-Hexadecenoyl-CoA | cytosol | 4.2.1.17, 4.2.1.74 | AA314_RS08775 and AA314_RS40370 and AA314_RS17125 and AA314_RS31435 and AA314_RS39035 and AA314_RS48510 and AA314_RS40895 and AA314_RS11640 and AA314_RS31090 and AA314_RS34325 | -
(S)-Hydroxydecanoyl-CoA:NAD+ oxidoreductase | NAD + (S)-Hydroxydecanoyl-CoA <=> NADH + H+ + 3-Oxodecanoyl-CoA | cytosol | 1.1.1.211, 1.1.1.35 | AA314_RS17125 and AA314_RS34325 and AA314_RS17985 | -
Octanoyl-CoA:acetyl-CoA C-acyltransferase | Acetyl-CoA + Octanoyl-CoA <=> CoA + 3-Oxodecanoyl-CoA | cytosol | 2.3.1.16 | AA314_RS41610 and AA314_RS22335 and AA314_RS50995 and AA314_RS20555 and AA314_RS17990 and AA314_RS32815 and AA314_RS17120 and AA314_RS26900 | -
(S)-Hydroxyoctanoyl-CoA hydro-lyase | (S)-Hydroxyoctanoyl-CoA <=> H2O + (2E)-Octenoyl-CoA | cytosol | 4.2.1.17, 4.2.1.74 | AA314_RS08775 and AA314_RS40370 and AA314_RS17125 and AA314_RS31435 and AA314_RS39035 and AA314_RS48510 and AA314_RS11640 and AA314_RS40895 and AA314_RS31090 and AA314_RS34325 | -
Decanoyl-CoA:acetyl-CoA C-acyltransferase | Acetyl-CoA + Decanoyl-CoA <=> CoA + 3-Oxododecanoyl-CoA | cytosol | 2.3.1.16 | AA314_RS41610 and AA314_RS22335 and AA314_RS50995 and AA314_RS20555 and AA314_RS17990 and AA314_RS32815 and AA314_RS26900 and AA314_RS17120 | -
(S)-3-Hydroxydodecanoyl-CoA:NAD+ oxidoreductase | NAD + (S)-3-Hydroxydodecanoyl-CoA <=> NADH + H+ + 3-Oxododecanoyl-CoA | cytosol | 1.1.1.211, 1.1.1.35 | AA314_RS17985 and AA314_RS17125 and AA314_RS34325 | -
(S)-Hydroxyhexanoyl-CoA:NAD+ oxidoreductase | NAD + (S)-Hydroxyhexanoyl-CoA <=> NADH + H+ + 3-Oxohexanoyl-CoA | cytosol | 1.1.1.211, 1.1.1.35 | AA314_RS17985 and AA314_RS17125 and AA314_RS34325 | -
butanoyl-CoA:acetyl-CoA C-butanoyltransferase | Acetyl-CoA + Butyryl-CoA <=> CoA + 3-Oxohexanoyl-CoA | cytosol | 2.3.1.16, 2.3.1.9 | (AA314_RS41610 and AA314_RS22335 and AA314_RS50995 and AA314_RS20555 and AA314_RS17990 and AA314_RS32815 and AA314_RS17120 and AA314_RS26900) or (AA314_RS13330 and AA314_RS41610 and AA314_RS22335 and AA314_RS50995 and AA314_RS20555 and AA314_RS17990 and AA314_RS26900 and AA314_RS17120) | -
(S)-3-Hydroxytetradecanoyl-CoA hydro-lyase | (S)-3-Hydroxytetradecanoyl-CoA <=> H2O + (2E)-Tetradecenoyl-CoA | cytosol | 4.2.1.17, 4.2.1.74 | AA314_RS08775 and AA314_RS40370 and AA314_RS17125 and AA314_RS39035 and AA314_RS31435 and AA314_RS48510 and AA314_RS40895 and AA314_RS11640 and AA314_RS31090 and AA314_RS34325 | -
(S)-Hydroxyhexanoyl-CoA hydro-lyase | (S)-Hydroxyhexanoyl-CoA => H2O + (2E)-Hexenoyl-CoA | cytosol | 4.2.1.-, 4.2.1.17, 4.2.1.74 | - | -

Genes: AA314_RS17985, AA314_RS17125, AA314_RS34325, AA314_RS41610, AA314_RS22335, AA314_RS50995, AA314_RS20555, AA314_RS17990, AA314_RS32815, AA314_RS26900, AA314_RS17120, AA314_RS40370, AA314_RS08775, AA314_RS31435, AA314_RS39035, AA314_RS48510, AA314_RS11640, AA314_RS40895, AA314_RS31090, AA314_RS13330

Subsystem: Fatty acid elongation